AGORA2 Staphylococcus aureus KLT6: Histidine metabolism
Organism: Staphylococcus aureus KLT6
17 reactions and 17 genes.

reaction | equation | compartment | EC | gene rule | PMID
ATP phosphoribosyltransferase | ATP + 5-Phospho-alpha-D-ribose 1-diphosphate → Diphosphate + 1-(5-Phosphoribosyl)-ATP | cytosol | 2.4.2.17 | 1283278.3.2442_1.peg or 1283278.3.2443_2.peg | -
phosphoribosyl-ATP pyrophosphatase | H2O + 1-(5-Phosphoribosyl)-ATP → H+ + Diphosphate + 1-(5-Phosphoribosyl)-AMP | cytosol | 3.6.1.31 | 1283278.3.2434_5_4.peg | -
phosphoribosyl-AMP cyclohydrolase | H2O + 1-(5-Phosphoribosyl)-AMP → 1-(5-Phosphoribosyl)-5-[(5-phosphoribosylamino)methylideneamino]imidazole-4-carboxamide | cytosol | 3.5.4.19 | 1283278.3.2434_5_4.peg | -
1-(5-phosphoribosyl)-5-[(5-phosphoribosylamino)methylideneamino)imidazole-4-carboxamide isomerase | 1-(5-Phosphoribosyl)-5-[(5-phosphoribosylamino)methylideneamino]imidazole-4-carboxamide ⇌ 5-[(5-phospho-1-deoxyribulos-1-ylamino)methylideneamino]-1-(5-phosphoribosyl)imidazole-4-carboxamide | cytosol | 5.3.1.16 | 1283278.3.2436_6.peg | -
Imidazole-glycerol-3-phosphate synthase | L-glutamine + 5-[(5-phospho-1-deoxyribulos-1-ylamino)methylideneamino]-1-(5-phosphoribosyl)imidazole-4-carboxamide → 5-Amino-1-(5-Phospho-D-ribosyl)imidazole-4-carboxamide + D-erythro-1-(Imidazol-4-yl)glycerol 3-phosphate + L-glutamate + H+ | cytosol | 2.4.2.- | 1283278.3.2437_7.peg | -
imidazoleglycerol-phosphate dehydratase | D-erythro-1-(Imidazol-4-yl)glycerol 3-phosphate → H2O + 3-(Imidazol-4-yl)-2-oxopropyl phosphate | cytosol | 4.2.1.19 | 1283278.3.2438_8.peg | -
Histidinol-phosphate aminotransferase (EC 2.6.1.9) | 2-Oxoglutarate + L-Histidinol phosphate ⇌ L-glutamate + 3-(Imidazol-4-yl)-2-oxopropyl phosphate | cytosol | 2.6.1.9 | 1283278.3.2439_9.peg or 1283278.3.2440_9.peg | -
histidinol-phosphatase | H2O + L-Histidinol phosphate → L-Histidinol + phosphate | cytosol | 3.1.3.15 | - | -
histidinol dehydrogenase | H2O + L-Histidinol + 2 NAD+ → 3 H+ + L-histidine + 2 NADH | cytosol | 1.1.1.23 | 1283278.3.2441_15.peg | -
Histidase | L-histidine → Ammonium + Urocanate | cytosol | 4.3.1.3 | H059_RS1000000209665 | -
Urocanase | H2O + Urocanate → 4-Imidazolone-5-propanoate | cytosol | 4.2.1.49 | H059_RS1000000220360 | -
Imidazolonepropionase | 4-Imidazolone-5-propanoate + H2O → N-Formimidoyl-L-glutamate + H+ | cytosol | 3.5.2.7 | H059_RS1000000220355 | -
formimidoylglutamase | N-Formimidoyl-L-glutamate + H2O + H+ → Formamide + L-glutamate | cytosol | 3.5.3.8 | H059_RS1000000220375 | -
L-histidinol:NAD+ oxidoreductase | L-Histidinol + NAD+ ⇌ H+ + L-Histidinal + NADH | cytosol | - | H059_RS1000000222170 | -
L-histidinal:NAD+ oxidoreductase | H2O + L-Histidinal + NAD+ → 2 H+ + L-histidine + NADH | cytosol | - | H059_RS1000000222170 | -
Imidazole Acetaldeyde Dehydrogenase | H2O + imidazole-4-acetaldehyde + NAD+ → 2 H+ + imidazol-4-ylacetate + NADH | cytosol | 1.2.1.3 | H059_RS1000000218750 or H059_RS1000000219355 | -
iad[c] amidohydrolase | H2O + Indole-3-acetamide → indole-3-acetate + Ammonium | cytosol | 3.5.1.4 | H059_RS1000000218895 | -

Genes: 1283278.3.2442_1.peg, 1283278.3.2443_2.peg, H059_RS1000000220375, H059_RS1000000209665, 1283278.3.2441_15.peg, H059_RS1000000222170, 1283278.3.2439_9.peg, 1283278.3.2440_9.peg, 1283278.3.2437_7.peg, 1283278.3.2438_8.peg, H059_RS1000000218750, H059_RS1000000219355, H059_RS1000000218895, H059_RS1000000220355, 1283278.3.2434_5_4.peg, 1283278.3.2436_6.peg, H059_RS1000000220360